Riboflavin metabolism in an organism or community that the file does not name
Subsystem of S15_minglc_871_04-11-2021 (andreas-wagner-uzh/community-assembly-2022), a genome-scale metabolic model of an organism or community that the file does not name. It holds 6 reactions.
The model file names no subsystems; reactions are grouped by the subsystem or pathway that their identifiers have in BiGG, VMH, KEGG or MetaCyc, so a group may be only a fragment of its pathway.

1. GTP 7,8-8,9-dihydrolase (pyrophosphate-forming)
   3 H2O + GTP → PPi + for + 25drapp  (cytosol)

2. 2,5-Diamino-6-hydroxy-4-(5-phosphoribosylamino)-pyrimidine
   H2O + 25drapp → NH3 + 5apru  (cytosol)

3. 3,4-Dihydroxy-2-butanone 4-phosphate synthase
   ru5p-D → for + db4p  (cytosol)

4. 6,7-Dimethyl-8-(1-D-ribityl)lumazine:6,7-dimethyl-8-(1-D-ribityl)
   4r5au + db4p → 2 H2O + Phosphate + dmlz  (cytosol)

5. Riboflavin-5-phosphate phosphohydrolase (acid optimum)
   H2O + fmn → Phosphate + Riboflavin  (cytosol)

6. CTP:riboflavin 5'-phosphotransferase
   CTP + Riboflavin → fmn + cdp  (cytosol)